One subsystem of Model Exported from COBRA Toolbox (hongzhonglu/yeast_GEM_multi_omics_analysis), a genome-scale metabolic model of Saccharomyces cerevisiae S288C: 18 reactions and 24 genes.

- acetyl-CoA + H2O + oxaloacetate => citrate + coenzyme A + H+ in the cytoplasm. citrate synthase, peroxisomal, encoded by CIT2 [YCR005C].
- citrate <=> cis-aconitate + H2O in the cytoplasm. citrate to cis-aconitate(3-), cytoplasmic, encoded by ACO1 [YLR304C].
- cis-aconitate + H2O <=> isocitrate in the cytoplasm. cis-aconitate(3-) to isocitrate, encoded by ACO1 [YLR304C].
- isocitrate + NADP(+) <=> 2-oxoglutarate + carbon dioxide + NADPH in the cytoplasm. isocitrate dehydrogenase (NADP), encoded by IDP2 [YLR174W].
- fumarate + H2O <=> (S)-malate in the cytoplasm. fumarase, cytoplasmic, encoded by FUM1 [YPL262W].
- (S)-malate + NAD <=> H+ + NADH + oxaloacetate in the cytoplasm. malate dehydrogenase, cytoplasmic, encoded by MDH2 [YOL126C].
- cis-aconitate + H2O <=> isocitrate in the cytoplasm. cis-aconitate(3-) to isocitrate, encoded by ACO1 [YLR304C].
- isocitrate + NAD => 2-oxoglutarate + carbon dioxide + NADH in the cytoplasm. isocitrate dehydrogenase (NAD+), encoded by IDH1 [YNL037C] and IDH2 [YOR136W].
- 2-oxoglutarate + H+ + lipoamide => carbon dioxide + S(8)-succinyldihydrolipoamide in the cytoplasm. oxoglutarate dehydrogenase (lipoamide), encoded by (KGD2 [YDR148C] and LPD1 [YFL018C] and KGD1 [YIL125W] and KGD4 [YFR049W]) or (KGD2 [YDR148C] and LPD1 [YFL018C] and KGD1 [YIL125W]).
- coenzyme A + S(8)-succinyldihydrolipoamide => dihydrolipoamide + succinyl-CoA in the cytoplasm. oxoglutarate dehydrogenase (dihydrolipoamide S-succinyltransferase), encoded by (KGD2 [YDR148C] and LPD1 [YFL018C] and KGD1 [YIL125W] and KGD4 [YFR049W]) or (KGD2 [YDR148C] and LPD1 [YFL018C] and KGD1 [YIL125W]).
- ADP + phosphate + succinyl-CoA => ATP + coenzyme A + succinate in the cytoplasm. succinate-CoA ligase (ADP-forming), encoded by LSC2 [YGR244C] and LSC1 [YOR142W].
- FADH2 + fumarate <=> FAD + H+ + succinate in the cytoplasm. fumarate reductase, encoded by FRD1 [YEL047C]. model.S(606,350) curated (PR #222)
- succinate + ubiquinone-6 <=> fumarate + ubiquinol-6 in the cytoplasm. succinate dehydrogenase (ubiquinone-6), encoded by (SDH4 [YDR178W] and SDH9 [YJL045W] and SDH3 [YKL141W] and SDH2 [YLL041C]) or (SDH4 [YDR178W] and SDH3 [YKL141W] and SDH1 [YKL148C] and SDH2 [YLL041C]) or (SHH4 [YLR164W] and SDH9 [YJL045W] and SDH3 [YKL141W] and SDH2 [YLL041C]).
- fumarate + H2O <=> (S)-malate in the cytoplasm. fumarase, encoded by FUM1 [YPL262W].
- (S)-malate + NAD <=> H+ + NADH + oxaloacetate in the cytoplasm. malate dehydrogenase, encoded by MDH1 [YKL085W].
- acetyl-CoA + H2O + oxaloacetate => citrate + coenzyme A + H+ in the cytoplasm. citrate synthase, encoded by CIT1 [YNR001C] or CIT3 [YPR001W].
- citrate <=> cis-aconitate + H2O in the cytoplasm. citrate to cis-aconitate(3-), encoded by ACO1 [YLR304C].
- isocitrate + NADP(+) => 2-oxoglutarate + carbon dioxide + NADPH in the cytoplasm. isocitrate dehydrogenase, encoded by IDP1 [YDL066W].

Genes: ACO1, CIT1, CIT3, CIT2, FUM1, FRD1, IDH1, IDH2, IDP2, MDH1, MDH2, KGD2, LPD1, KGD1, KGD4, SDH4, SDH9, SDH3, SDH2, SDH1, SHH4, LSC2, LSC1, IDP1

Subsystem: Citrate cycle (TCA cycle)